Path2Models BMID000000141702: Nicotinate and nicotinamide metabolism
Organism: Neisseria gonorrhoeae (strain ATCC 700825 / FA 1090)
25 reactions and 23 genes.
The model assigns no subsystems; reactions are grouped by the KEGG pathway of their KEGG reaction, so a group may be only a fragment of its pathway. Arrows are two-way because the pipeline did not curate directions.

reaction | equation | compartment | EC | gene rule | PMID
L-aspartate:oxygen oxidoreductase | H(+) + hydrogen peroxide + Iminoaspartate ⇌ dioxygen + L-aspartate(1-) | intracellular | 1.4.3.16 | NGO1568 or MetaCyc_GI2G_1469_MONOMER | -
L-aspartate:NADP+ oxidoreductase (deaminating) | H(+) + H(+) + Iminoaspartate + NADPH ⇌ L-aspartate(1-) + NADP(+) | intracellular | 1.4.1.21 | NGO1568 | -
L-aspartate:NAD+ oxidoreductase (deaminating) | H(+) + H(+) + NADH(2-) + Iminoaspartate ⇌ L-aspartate(1-) + NAD(+) | intracellular | 1.4.1.21 | NGO1568 | -
deamido-NAD+:ammonia ligase (AMP-forming) | H(+) + diphosphate(3-) + AMP + NAD(+) ⇌ NH4(+) + ATP + deamido-NAD(2-) | intracellular | 6.3.1.5, 6.3.5.1 | NGO0654 or MetaCyc_GI2G_621_MONOMER | -
ATP:nicotinamide-nucleotide adenylyltransferase | H(+) + nicotinate beta-D-ribonucleotide + ATP ⇌ diphosphate(3-) + deamido-NAD(2-) | intracellular | 2.7.7.1, 2.7.7.18 | NGO2080 or MetaCyc_GI2G_1975_MONOMER | -
Deamido-NAD+:L-glutamine amido-ligase (AMP-forming) | H2O + ATP + deamido-NAD(2-) + L-glutamine zwitterion ⇌ H(+) + diphosphate(3-) + AMP + NAD(+) + L-glutamate | intracellular | 6.3.1.5, 6.3.5.1 | NGO0654 | -
ATP:nicotinamide-nucleotide adenylyltransferase | H(+) + ATP + beta-nicotinamide D-ribonucleotide ⇌ diphosphate(3-) + NAD(+) | intracellular | 2.7.7.1, 2.7.7.18 | NGO2080 | -
ATP:NAD+ 2'-phosphotransferase | H(+) + NADP(+) + ADP ⇌ ATP + NAD(+) | intracellular | 2.7.1.23 | NGO0390 or NGO1470 or NGO1472 or MetaCyc_GI2G_369_MONOMER | -
NADPH:NAD+ oxidoreductase | NADPH + NAD(+) ⇌ NADH(2-) + NADP(+) | intracellular | 1.6.1.1, 1.6.1.2 | NGO1470 or NGO1472 or NGO0390 or MetaCyc_GI2G_1375_MONOMER or MetaCyc_GI2G_1377_MONOMER | -
6-hydroxy-3-succinoylpyridine hydrolase | 2 H(+) + 2 NADH(2-) + dioxygen + 4-(6-hydroxypyridin-3-yl)-4-oxobutanoate ⇌ 4-oxobutanoate + H2O + 2 NAD(+) + pyridine-2,5-diol | intracellular | 1.14.13.163, 3.7.1.- | - | -
2,5-dihydroxypyridine:oxygen 5,6-oxidoreductase | H(+) + N-formylmaleamate ⇌ dioxygen + pyridine-2,5-diol | intracellular | 1.13.11.9 | - | -
NADP+ 2'-phosphohydrolase | H2O + NADP(+) ⇌ NAD(+) + phosphate | intracellular | 3.1.3.- | - | -
NAD nucleosidase, mitochondrial | H2O + NAD(+) ⇌ H(+) + nicotinamide + ADP-D-ribose | intracellular | 3.2.2.5, 3.2.2.6, 3.5.1.- | - | -
Nicotinamide amidohydrolase | H2O + nicotinamide ⇌ NH4(+) + nicotinate | intracellular | 3.5.1.19 | NGO1933 or MetaCyc_GI2G_1406_MONOMER or MetaCyc_GI2G_1836_MONOMER | -
Nicotinate D-ribonucleotide:diphosphate phosphoribosyltransferase | H(+) + nicotinate + 5-phosphoribosyl diphosphate ⇌ diphosphate(3-) + nicotinate beta-D-ribonucleotide | intracellular | 2.4.2.11 | NGO0962 or MetaCyc_GI2G_893_MONOMER | -
Nicotinate-nucleotide:pyrophosphate phosphoribosyltransferase (carboxylating) | 2 H(+) + 5-phosphoribosyl diphosphate + quinolinate(2-) ⇌ diphosphate(3-) + CO(2) + nicotinate beta-D-ribonucleotide | intracellular | 2.4.2.19 | NGO1565 or MetaCyc_GI2G_1466_MONOMER | -
Nicotinate D-ribonucleotide phosphohydrolase | nicotinate beta-D-ribonucleotide + H2O ⇌ beta-D-ribosylnicotinate + phosphate | intracellular | 3.1.3.5 | NGO1058 | -
Nicotinamide-D-ribonucleotide amidohydrolase | H2O + beta-nicotinamide D-ribonucleotide ⇌ NH4(+) + nicotinate beta-D-ribonucleotide | intracellular | 3.5.1.42 | MetaCyc_GI2G_1959_MONOMER | -
maleamate amidohydrolase | H2O + maleamate ⇌ maleate(2-) + NH4(+) | intracellular | 3.5.1.107 | - | -
Maleate cis-trans-isomerase | fumarate(2-) ⇌ maleate(2-) | intracellular | 5.2.1.1 | - | -
Nicotinamide D-ribonucleotide phosphoribohydrolase | H2O + beta-nicotinamide D-ribonucleotide ⇌ H(+) + nicotinamide + D-ribose 5-phosphate | intracellular | 3.2.2.14 | - | -
NAD+ phosphohydrolase | H2O + NAD(+) ⇌ 2 H(+) + AMP + beta-nicotinamide D-ribonucleotide | intracellular | 3.6.1.22, 3.6.1.9, 6.5.1.2 | - | -
Nicotinamide ribonucleotide phosphohydrolase | H2O + beta-nicotinamide D-ribonucleotide ⇌ beta-nicotinamide D-riboside + phosphate | intracellular | 3.1.3.5 | NGO1058 | -
glycerone phosphate:iminosuccinate alkyltransferase (cyclizing) | Iminoaspartate + glycerone phosphate ⇌ 2 H2O + quinolinate(2-) + phosphate | intracellular | 2.5.1.72 | NGO1567 or MetaCyc_GI2G_1468_MONOMER | -
N-formylmaleamic acid amidohydrolase | H2O + N-formylmaleamate ⇌ H(+) + formate + maleamate | intracellular | 3.5.1.106 | - | -

Genes: NGO1568, MetaCyc_GI2G_1469_MONOMER, NGO1567, MetaCyc_GI2G_1468_MONOMER, NGO1565, MetaCyc_GI2G_1466_MONOMER, NGO1058, NGO2080, MetaCyc_GI2G_1975_MONOMER, NGO0654, MetaCyc_GI2G_621_MONOMER, NGO0962, MetaCyc_GI2G_893_MONOMER, NGO1933, MetaCyc_GI2G_1406_MONOMER, MetaCyc_GI2G_1836_MONOMER, NGO0390, NGO1470, NGO1472, MetaCyc_GI2G_369_MONOMER, MetaCyc_GI2G_1375_MONOMER, MetaCyc_GI2G_1377_MONOMER, MetaCyc_GI2G_1959_MONOMER